poly(glycerol phosphate) wall teichoic acid biosynthesis in Phocaeicola vulgatus ATCC 8482
Subsystem of Generated by homology with MetaCyc database (JunGeng/Microbiota-D3), a genome-scale metabolic model of Phocaeicola vulgatus ATCC 8482. It holds 3 reactions and 3 genes.

- di-trans,octa-cis-undecaprenyl phosphate + UDP-N-acetyl-alpha-D-glucosamine => N-acetyl-alpha-D-glucosaminyldiphospho-ditrans,octacis-undecaprenol + UMP in the system. undecaprenyl-phosphate N-acetylglucosaminyl 1-phosphate transferase;UDP-N-acetylglucosaminemdashundecaprenyl-phosphate N-acetylglucosaminephosphotransferase (EC 2.7.8.33), encoded by BVU_RS08795. Rhea 28091; KEGG R08856.
- N-acetyl-alpha-D-glucosaminyldiphospho-ditrans,octacis-undecaprenol + UDP-N-acetyl-alpha-D-mannosamine => ManNAc-GlcNAc-PP-undecaprenol + H+ + UDP in the system. N-acetylglucosaminyldiphosphoundecaprenol N-acetyl-beta-D-mannosaminyltransferase;UDP-N-acetylmannosamine transferase (EC 2.4.1.187), encoded by BVU_RS19670. Rhea 16054; KEGG R05566.
- UDP-N-acetyl-alpha-D-glucosamine <=> UDP-N-acetyl-alpha-D-mannosamine in the system. UDP-N-acetylglucosamine 2-epimerase;UDP-N-acetyl glucosamine 2-epimerase (EC 5.1.3.14), encoded by wecB or wecB. Rhea 17216; KEGG R00420.

Genes: BVU_RS08795, wecB, BVU_RS19670